A KEGG organism pathway
Organism: Corynebacterium glutamicum K051 (Prokaryotes > Bacteria > Actinomycetota > Corynebacterium)
Derived from the reference map by orthology, which does not show that the pathway is active here.

## Reaction sequence 1
Step 1: alpha-D-Glucose => alpha-D-Glucose 6-phosphate. ATP + alpha-D-Glucose <=> ADP + alpha-D-Glucose 6-phosphate (R01786, EC 2.7.1.2). Catalysed by glucokinase: Glk (WA5_2105), WA5_2558. Alternatively: Polyphosphate + alpha-D-Glucose <=> Polyphosphate + alpha-D-Glucose 6-phosphate (R02189, EC 2.7.1.63). Catalysed by polyphosphate glucokinase: PpgK (WA5_1835).
Step 2: alpha-D-Glucose 6-phosphate <=> D-Fructose 6-phosphate (R13199, EC 5.3.1.9). Catalysed by glucose-6-phosphate isomerase: Pgi (WA5_0817).
Step 3: D-Fructose 6-phosphate => D-Fructose 1,6-bisphosphate. ATP + D-Fructose 6-phosphate <=> ADP + D-Fructose 1,6-bisphosphate (R00756, EC 2.7.1.11). Catalysed by ATP-dependent phosphofructokinase / diphosphate-dependent phosphofructokinase: PfkA (WA5_1202).
Step 4: D-Fructose 1,6-bisphosphate <=> Glycerone phosphate + D-Glyceraldehyde 3-phosphate (R01068, EC 4.1.2.13). Catalysed by fructose-bisphosphate aldolase, class II: Fda (WA5_2673).
Step 5: Glycerone phosphate <=> D-Glyceraldehyde 3-phosphate. D-Glyceraldehyde 3-phosphate <=> Glycerone phosphate (R01015, EC 5.3.1.1). Catalysed by triosephosphate isomerase (TIM): Tpi (WA5_1524).
Step 6: D-Glyceraldehyde 3-phosphate <=> 3-Phospho-D-glyceroyl phosphate. D-Glyceraldehyde 3-phosphate + Orthophosphate + NAD+ <=> 3-Phospho-D-glyceroyl phosphate + NADH + H+ (R01061, EC 1.2.1.12). Catalysed by glyceraldehyde 3-phosphate dehydrogenase (phosphorylating): GapX (WA5_0900), Gap (WA5_1526).
Step 7: 3-Phospho-D-glyceroyl phosphate <=> 3-Phospho-D-glycerate. ATP + 3-Phospho-D-glycerate <=> ADP + 3-Phospho-D-glyceroyl phosphate (R01512, EC 2.7.2.3). Catalysed by phosphoglycerate kinase: Pgk (WA5_1525).
Step 8: 3-Phospho-D-glycerate <=> 2-Phospho-D-glycerate. 2-Phospho-D-glycerate <=> 3-Phospho-D-glycerate (R01518, EC 5.4.2.11). Catalysed by 2,3-bisphosphoglycerate-dependent phosphoglycerate mutase: GpmA (WA5_0390).
Step 9: 2-Phospho-D-glycerate <=> Phosphoenolpyruvate. 2-Phospho-D-glycerate <=> Phosphoenolpyruvate + H2O (R00658, EC 4.2.1.11). Catalysed by enolase 1/2/3: Eno (WA5_0935).
Step 10: Phosphoenolpyruvate => Pyruvate. ATP + Pyruvate <=> ADP + Phosphoenolpyruvate (R00200, EC 2.7.1.40). Catalysed by pyruvate kinase: Pyk (WA5_2008), WA5_2809.

## Reaction sequence 2
Step 1: Oxaloacetate => Phosphoenolpyruvate. GTP + Oxaloacetate <=> GDP + Phosphoenolpyruvate + CO2 (R00431, EC 4.1.1.32). Catalysed by phosphoenolpyruvate carboxykinase (GTP): Pck (WA5_2765). Alternatively: ITP + Oxaloacetate <=> IDP + Phosphoenolpyruvate + CO2 (R00726, EC 4.1.1.32). Catalysed by phosphoenolpyruvate carboxykinase (GTP): Pck.
Step 2: Phosphoenolpyruvate <=> 2-Phospho-D-glycerate. Reaction R00658 (Eno), as in step 9 of reaction sequence 1.
Step 3: 2-Phospho-D-glycerate <=> 3-Phospho-D-glycerate. Reaction R01518 (GpmA), as in step 8 of reaction sequence 1.
Step 4: 3-Phospho-D-glycerate <=> 3-Phospho-D-glyceroyl phosphate. Reaction R01512 (Pgk), as in step 7 of reaction sequence 1.
Step 5: 3-Phospho-D-glyceroyl phosphate <=> D-Glyceraldehyde 3-phosphate. Reaction R01061 (GapX, Gap), as in step 6 of reaction sequence 1.
Step 6: D-Glyceraldehyde 3-phosphate <=> Glycerone phosphate. Reaction R01015 (Tpi), as in step 5 of reaction sequence 1.
Step 7: Glycerone phosphate + D-Glyceraldehyde 3-phosphate <=> D-Fructose 1,6-bisphosphate. Reaction R01068 (Fda), as in step 4 of reaction sequence 1.
Step 8: D-Fructose 1,6-bisphosphate => D-Fructose 6-phosphate. D-Fructose 1,6-bisphosphate + H2O <=> D-Fructose 6-phosphate + Orthophosphate (R00762, EC 3.1.3.11). Catalysed by fructose-1,6-bisphosphatase II: Fbp (WA5_0976).

## Reaction sequence 3
Step 1: Pyruvate + Thiamin diphosphate => 2-(alpha-Hydroxyethyl)thiamine diphosphate. Pyruvate + Thiamin diphosphate <=> 2-(alpha-Hydroxyethyl)thiamine diphosphate + CO2 (R00014, EC 1.2.4.1). Catalysed by pyruvate dehydrogenase E1 component: AceE (WA5_2167).
Step 2: 2-(alpha-Hydroxyethyl)thiamine diphosphate + Enzyme N6-(lipoyl)lysine <=> [Dihydrolipoyllysine-residue acetyltransferase] S-acetyldihydrolipoyllysine + Thiamin diphosphate (R03270, EC 1.2.4.1). Catalysed by pyruvate dehydrogenase E1 component: AceE.
Step 3: [Dihydrolipoyllysine-residue acetyltransferase] S-acetyldihydrolipoyllysine <=> Acetyl-CoA + Enzyme N6-(dihydrolipoyl)lysine. Acetyl-CoA + Enzyme N6-(dihydrolipoyl)lysine <=> CoA + [Dihydrolipoyllysine-residue acetyltransferase] S-acetyldihydrolipoyllysine (R02569, EC 2.3.1.12). Catalysed by pyruvate dehydrogenase E2 component (dihydrolipoyllysine-residue acetyltransferase): SucB (WA5_2126).
* Alternative to steps 1-3: Pyruvate => Acetyl-CoA. Pyruvate + CoA + NAD+ <=> Acetyl-CoA + CO2 + NADH + H+ (R00209, EC 1.2.1.104). Catalysed by pyruvate dehydrogenase E1 component: AceE; dihydrolipoyl dehydrogenase: Lpd (WA5_0355); pyruvate dehydrogenase E2 component (dihydrolipoyllysine-residue acetyltransferase): SucB.
Step 4: Enzyme N6-(dihydrolipoyl)lysine <=> Enzyme N6-(lipoyl)lysine. Enzyme N6-(dihydrolipoyl)lysine + NAD+ <=> Enzyme N6-(lipoyl)lysine + NADH + H+ (R07618, EC 1.8.1.4). Catalysed by dihydrolipoyl dehydrogenase: Lpd.

## Further reactions
* beta-D-Glucose => beta-D-Glucose 6-phosphate. ATP + beta-D-Glucose <=> ADP + beta-D-Glucose 6-phosphate (R01600, EC 2.7.1.2). Catalysed by glucokinase: Glk, WA5_2558.
* beta-D-Glucose => beta-D-Glucose 6-phosphate. Polyphosphate + beta-D-Glucose <=> Polyphosphate + beta-D-Glucose 6-phosphate (R02187, EC 2.7.1.63). Catalysed by polyphosphate glucokinase: PpgK.
* alpha-D-Glucose 6-phosphate <=> beta-D-Glucose 6-phosphate (R02739, EC 5.1.3.15, 5.3.1.9). Catalysed by glucose-6-phosphate 1-epimerase: WA5_2246; glucose-6-phosphate isomerase: Pgi.
* alpha-D-Glucose 6-phosphate <=> beta-D-Fructose 6-phosphate (R02740, EC 5.3.1.9). Catalysed by glucose-6-phosphate isomerase: Pgi.
* D-Fructose 6-phosphate <=> D-Fructose 1,6-bisphosphate. Diphosphate + D-Fructose 6-phosphate <=> Orthophosphate + D-Fructose 1,6-bisphosphate (R00764, EC 2.7.1.90). Catalysed by ATP-dependent phosphofructokinase / diphosphate-dependent phosphofructokinase: PfkA.
* Pyruvate <=> Phosphoenolpyruvate. ATP + Pyruvate + H2O <=> AMP + Phosphoenolpyruvate + Orthophosphate (R00199, EC 2.7.9.2). Catalysed by pyruvate, water dikinase: WA5_0528, PpsA (WA5_0529).
* Acetaldehyde <=> Acetate. Acetaldehyde + NAD+ + H2O <=> Acetate + NADH + H+ (R00710, EC 1.2.1.3). Catalysed by aldehyde dehydrogenase (NAD+): BetB (WA5_0523), WA5_2578.
* Acetaldehyde <=> Acetate. Acetaldehyde + NADP+ + H2O <=> Acetate + NADPH + H+ (R00711, EC 1.2.1.-). Catalysed by aldehyde dehydrogenase: Ald (WA5_2698).
* (S)-Lactate <=> Pyruvate. (S)-Lactate + NAD+ <=> Pyruvate + NADH + H+ (R00703, EC 1.1.1.27). Catalysed by L-lactate dehydrogenase: Ldh (WA5_2810).
* Ethanol <=> Acetaldehyde. Ethanol + NADP+ <=> Acetaldehyde + NADPH + H+ (R00746, EC 1.1.1.2). Catalysed by alcohol dehydrogenase (NADP+): AdhC (WA5_0324).
* Ethanol <=> Acetaldehyde. Ethanol + NAD+ <=> Acetaldehyde + NADH + H+ (R00754, EC 1.1.1.1). Catalysed by alcohol dehydrogenase, propanol-preferring: AdhA (WA5_2709).
* D-Glucose 1-phosphate <=> alpha-D-Glucose 6-phosphate (R00959, EC 5.4.2.2). Catalysed by phosphoglucomutase: Pgm (WA5_2453).

This pathway is Glycolysis / Gluconeogenesis - Corynebacterium glutamicum K051.
KEGG pathway cgu00010
Class: Metabolism > Carbohydrate metabolism

Glycolysis is the process of converting glucose into pyruvate and generating small amounts of ATP (energy) and NADH (reducing power). It is a central pathway that produces important precursor metabolites: six-carbon compounds of glucose-6P and fructose-6P and three-carbon compounds of glycerone-P, glyceraldehyde-3P, glycerate-3P, phosphoenolpyruvate, and pyruvate. Acetyl-CoA, another important precursor metabolite, is produced by oxidative decarboxylation of pyruvate. When the enzyme genes of this pathway are examined in completely sequenced genomes, the reaction steps of three-carbon compounds from glycerone-P to pyruvate form a conserved core module, which is found in almost all organisms and which sometimes contains operon structures in bacterial genomes. Gluconeogenesis is a synthesis pathway of glucose from noncarbohydrate precursors. It is essentially a reversal of glycolysis with minor variations of alternative paths.

## Modules complete in this genome
* Glycolysis, core module involving three-carbon compounds (M00002)
* Gluconeogenesis, oxaloacetate => fructose-6P (M00003)
* Glycolysis (Embden-Meyerhof pathway), glucose => pyruvate (M00001)
* Pyruvate oxidation, pyruvate => acetyl-CoA (M00307)
